# Peroxisome - Promicromonospora sp. MS192
KEGG pathway proz04146
Organism: Promicromonospora sp. MS192 (Prokaryotes > Bacteria > Actinomycetota > Promicromonospora)
Projected from a reference pathway through KEGG orthologs, so not all of it need apply to this organism.
Only part of this genome's gene assignments is listed here.
Class: Cellular Processes > Transport and catabolism

## Genes
ACO229_17820: NADP-dependent isocitrate dehydrogenase [K00031; EC 1.1.1.42]
nudC (ACO229_17645): NAD+ diphosphatase [K03426; EC 3.6.1.22]
